Transport, Outer Membrane Porin in Actinomyces timonensis DSM 23838 7400942
Subsystem of EMBL GEMs Actinomyces timonensis DSM 23838 7400942, a genome-scale metabolic model of Actinomyces timonensis DSM 23838 7400942. It holds 42 reactions and 1 gene.
The model file names no subsystems; reactions are grouped by the subsystem or pathway that their identifiers have in BiGG, VMH, KEGG or MetaCyc, so a group may be only a fragment of its pathway.

1. 3 hydroxyphenylacetic acid transport via diffusion extracellular to periplasm
   3 Hydroxyphenylacetic acid [extracellular space] <-> 3 Hydroxyphenylacetic acid [periplasm]

2. LalaDgluMdap (tripeptide) transport via diffusion (extracellular to periplasm)
   L-alanine-D-glutamate-meso-2,6-diaminoheptanedioate [extracellular space] <-> L-alanine-D-glutamate-meso-2,6-diaminoheptanedioate [periplasm]

3. LalaDgluMdapDala (pentapeptide) transport via diffusion (extracellular to periplasm)
   L-alanine-D-glutamate-meso-2,6-diaminoheptanedioate-D-alanine [extracellular space] <-> L-alanine-D-glutamate-meso-2,6-diaminoheptanedioate-D-alanine [periplasm]

4. N-Acetyl-D-glucosamine transport via diffusion (extracellular to periplasm)
   N-Acetyl-D-glucosamine [extracellular space] <-> N-Acetyl-D-glucosamine [periplasm]

5. Adenine transport via diffusion (extracellular to periplasm)
   Adenine [extracellular space] <-> Adenine [periplasm]

6. D-alanyl-D-alanine (DalaDala) transport via diffusion (extracellular to periplasm)
   D-Alanyl-D-alanine [extracellular space] <-> D-Alanyl-D-alanine [periplasm]

7. L-alanine transport via diffusion (extracellular to periplasm)
   L-Alanine [extracellular space] <-> L-Alanine [periplasm]

8. GlcNAc-anhMurNAc transport via diffusion (extracellular to periplasm)
   N-Acetyl-D-glucosamine(anhydrous)N-Acetylmuramic acid [extracellular space] <-> N-Acetyl-D-glucosamine(anhydrous)N-Acetylmuramic acid [periplasm]

9. L-arginine transport via diffusion (extracellular to periplasm)
   L-Arginine [extracellular space] <-> L-Arginine [periplasm]

10. L-ascorbate transport via diffusion (extracellular to periplasm)
   L-Ascorbate [extracellular space] <-> L-Ascorbate [periplasm]

11. Beta-alanine transport via diffusion (extracellular to periplasm)
   Beta-Alanine [extracellular space] <-> Beta-Alanine [periplasm]

12. Calcium (Ca+2) transport via diffusion (extracellular to periplasm), EC 3.6.3.8
   Calcium [extracellular space] <-> Calcium [periplasm]

13. Choline transport via diffusion (extracellular to periplasm)
   Choline [extracellular space] <-> Choline [periplasm]

14. Chloride (Cl-1) transport via diffusion (extracellular to periplasm)
   Chloride [extracellular space] <-> Chloride [periplasm]

15. L-carnitine transport via diffusion (extracellular to periplasm)
   L-Carnitine [extracellular space] <-> L-Carnitine [periplasm]

16. L-cysteine transport via diffusion (extracellular to periplasm)
   L-Cysteine [extracellular space] <-> L-Cysteine [periplasm]

17. Decanoate transport via diffusion (extracellular to periplasm)
   Decanoate (n-C10:0) [extracellular space] <-> Decanoate (n-C10:0) [periplasm]

18. D-lactate transport via diffusion (extracellular to periplasm)
   D-Lactate [extracellular space] <-> D-Lactate [periplasm]

19. D-serine transport via diffusion (extracellular to periplasm)
   D-Serine [extracellular space] <-> D-Serine [periplasm]

20. D-fructose transport via diffusion (extracellular to periplasm)
   D-Fructose [extracellular space] <-> D-Fructose [periplasm]

21. D-galactose transport via diffusion (extracellular to periplasm)
   D-Galactose [extracellular space] <-> D-Galactose [periplasm]

22. L-glutamine transport via diffusion (extracellular to periplasm)
   L-Glutamine [extracellular space] <-> L-Glutamine [periplasm]

23. Glycine betaine transport via diffusion (extracellular to periplasm)
   Glycine betaine [extracellular space] <-> Glycine betaine [periplasm]

24. Glycine transport via diffusion (extracellular to periplasm)
   Glycine [extracellular space] <-> Glycine [periplasm]

25. H2O transport via diffusion (extracellular to periplasm)
   H2O [extracellular space] <-> H2O [periplasm]
   Genes: WP_017179211.1 (can also be spontaneous)

26. Hexanoate transport via diffusion (extracellular to periplasm)
   Hexanoate (n-C6:0) [extracellular space] <-> Hexanoate (n-C6:0) [periplasm]

27. Inositol transport via diffusion (extracellular to periplasm)
   Myo-Inositol [extracellular space] <-> Myo-Inositol [periplasm]

28. Lactose transport via diffusion (extracellular to periplasm)
   Lactose [extracellular space] <-> Lactose [periplasm]

29. L-lactate transport via diffusion (extracellular to periplasm)
   L-Lactate [extracellular space] <-> L-Lactate [periplasm]

30. L-lysine transport via diffusion (extracellular to periplasm)
   L-Lysine [extracellular space] <-> L-Lysine [periplasm]

31. Malate transport via diffusion (extracellular to periplasm)
   L-Malate [extracellular space] <-> L-Malate [periplasm]

32. S-methyl-L-methionine transport via diffusion (extracellular to periplasm)
   S-Methyl-L-methionine [extracellular space] <-> S-Methyl-L-methionine [periplasm]

33. Nitrious oxide transport via diffusion (extracellular to periplasm)
   Nitrous oxide [extracellular space] <-> Nitrous oxide [periplasm]

34. Ammonia transport via diffusion (extracellular to periplasm)
   Ammonium [extracellular space] <-> Ammonium [periplasm]
   Genes: none (spontaneous)

35. Nitrate transport via diffusion (extracellular to periplasm)
   Nitrate [extracellular space] <-> Nitrate [periplasm]

36. Nitric oxide transport via diffusion (extracellular to periplasm)
   Nitric oxide [extracellular space] <-> Nitric oxide [periplasm]

37. Octanoate transport via diffusion (extracellular to periplasm)
   Octanoate (n-C8:0) [extracellular space] <-> Octanoate (n-C8:0) [periplasm]

38. L-proline transport via diffusion (extracellular to periplasm)
   L-Proline [extracellular space] <-> L-Proline [periplasm]

39. Putrescine transport via diffusion (extracellular to periplasm)
   Putrescine [extracellular space] <-> Putrescine [periplasm]

40. Ribose transport via diffusion (extracellular to periplasm)
   D-Ribose [extracellular space] <-> D-Ribose [periplasm]

41. Succinate transport via diffusion (extracellular to periplasm)
   Succinate [extracellular space] <-> Succinate [periplasm]

42. Uracil transport via diffusion (extracellular to periplasm)
   Uracil [extracellular space] <-> Uracil [periplasm]